One subsystem of 170 (SBRG/bigg_models), a genome-scale metabolic model of an organism or community that the file does not name: 71 reactions and 56 genes.

1. Enterobacterial common antigen transferase (flippase, cytoplasm to periplasm)
   Undecaprenyl-diphospho N-acetylglucosamine-N-acetylmannosaminuronate-N-acetamido-4,6-dideoxy-D-galactose [cytosol] => Undecaprenyl-diphospho N-acetylglucosamine-N-acetylmannosaminuronate-N-acetamido-4,6-dideoxy-D-galactose [periplasm]
   Genes: Y75_p3383

2. Enterobacterial common antigen polymerase (periplasm)
   2 Undecaprenyl-diphospho N-acetylglucosamine-N-acetylmannosaminuronate-N-acetamido-4,6-dideoxy-D-galactose => H+ + Undecaprenyl diphosphate + (enterobacterial common antigen)x2 undecaprenyl-diphosphate  (periplasm)
   Genes: Y75_p3381 and Y75_p3390

3. Enterobacterial common antigen polymerase (periplasm)
   (enterobacterial common antigen)x2 undecaprenyl-diphosphate + Undecaprenyl-diphospho N-acetylglucosamine-N-acetylmannosaminuronate-N-acetamido-4,6-dideoxy-D-galactose => (enterobacterial common antigen)x3 undecaprenyl-diphosphate + Undecaprenyl diphosphate + H+  (periplasm)
   Genes: Y75_p3381 and Y75_p3390

4. Enterobacterial common antigen polymerase (periplasm)
   Undecaprenyl-diphospho N-acetylglucosamine-N-acetylmannosaminuronate-N-acetamido-4,6-dideoxy-D-galactose + (enterobacterial common antigen)x3 undecaprenyl-diphosphate => Undecaprenyl diphosphate + H+ + (enterobacterial common antigen)x4 undecaprenyl-diphosphate  (periplasm)
   Genes: Y75_p3381 and Y75_p3390

5. Enterobacterial common antigen (x4) O-antigen ligase (periplasm)
   core oligosaccharide lipid A + (enterobacterial common antigen)x4 undecaprenyl-diphosphate => Undecaprenyl diphosphate + (enterobacterial common antigen)x4 core oligosaccharide lipid A + H+  (periplasm)
   Genes: Y75_p3552

6. Enterobacterial common antigen (x4) core oligosaccharide lipid A transport via ABC system (periplasm to extracellular)
   (enterobacterial common antigen)x4 core oligosaccharide lipid A [periplasm] + H2O [cytosol] + ATP [cytosol] => Phosphate [cytosol] + H+ [cytosol] + ADP [cytosol] + (enterobacterial common antigen)x4 core oligosaccharide lipid A [extracellular]
   Genes: Y75_p3120 and Y75_p3121 and Y75_p3119 and Y75_p4144 and Y75_p4145

7. Lipid A core kinase (periplasm)
   Undecaprenyl diphosphate + core oligosaccharide lipid A => Undecaprenyl phosphate + core oligosaccharide lipid A diphosphate  (periplasm)
   Genes: Y75_p2137

8. Core oligosaccharide lipid A diphosphate transport via ABC system (periplasm to extracellular)
   core oligosaccharide lipid A diphosphate [periplasm] + H2O [cytosol] + ATP [cytosol] => H+ [cytosol] + Phosphate [cytosol] + core oligosaccharide lipid A diphosphate [extracellular] + ADP [cytosol]
   Genes: Y75_p3120 and Y75_p3121 and Y75_p3119 and Y75_p4144 and Y75_p4145

9. Undecaprenyl phosphate transport (cytoplasm to periplasm)
   Undecaprenyl phosphate [periplasm] => Undecaprenyl phosphate [cytosol]

10. Undecaprenyl phosphate-L-Ara4FN transferase
   Undecaprenyl phosphate + uridine 5''-diphospho-{beta}-4-deoxy-4-formamido-L-arabinose => undecaprenyl phosphate-4-amino-4-formyl-L-arabinose + UDP  (cytosol)
   Genes: Y75_p2217

11. Undecaprenyl phosphate-L-Ara4FN formylase
   undecaprenyl phosphate-4-amino-4-formyl-L-arabinose + H2O => Formate + undecaprenyl phosphate-4-amino-4-deoxy-L-arabinose  (cytosol)
   Genes: Y75_p2219

12. Transport (cytoplasm to periplasm)
   undecaprenyl phosphate-4-amino-4-deoxy-L-arabinose [cytosol] => undecaprenyl phosphate-4-amino-4-deoxy-L-arabinose [periplasm]
   Genes: Y75_p2221 and Y75_p2222

13. LA4NTpp
   undecaprenyl phosphate-4-amino-4-deoxy-L-arabinose + core oligosaccharide lipid A => 4-Amino-4-deoxy-L-arabinose modified core oligosaccharide lipid A + Undecaprenyl phosphate  (periplasm)
   Genes: Y75_p2220

14. Arabinose modified core oligosaccharide lipid A transport via ABC system (periplasm to extracellular)
   ATP [cytosol] + H2O [cytosol] + 4-Amino-4-deoxy-L-arabinose modified core oligosaccharide lipid A [periplasm] => Phosphate [cytosol] + H+ [cytosol] + ADP [cytosol] + 4-Amino-4-deoxy-L-arabinose modified core oligosaccharide lipid A [extracellular]
   Genes: Y75_p3120 and Y75_p3121 and Y75_p3119 and Y75_p4144 and Y75_p4145

15. KDO(2)-lipid IV A transport via ABC system (periplasm to extracellular)
   KDO(2)-lipid IV(A) [periplasm] + H2O [cytosol] + ATP [cytosol] => H+ [cytosol] + Phosphate [cytosol] + ADP [cytosol] + KDO(2)-lipid IV(A) [extracellular]
   Genes: Y75_p3120 and Y75_p3121 and Y75_p3119 and Y75_p4144 and Y75_p4145

16. 3-deoxy -D-manno-octulosonic -acid 8-phosphate synthase, EC 2.5.1.55
   Phosphoenolpyruvate + H2O + D-Arabinose 5-phosphate => 3-Deoxy-D-manno-octulosonate 8-phosphate + Phosphate  (cytosol)
   Genes: Y75_p1187

17. 3-deoxy-manno-octulosonate-8-phosphatase, EC 3.1.3.45
   3-Deoxy-D-manno-octulosonate 8-phosphate + H2O => 3-Deoxy-D-manno-2-octulosonate + Phosphate  (cytosol)
   Genes: Y75_p3118

18. 3-deoxy-manno-octulosonate cytidylyltransferase, EC 2.7.7.38
   CTP + 3-Deoxy-D-manno-2-octulosonate => Diphosphate + CMP-3-deoxy-D-manno-octulosonate  (cytosol)
   Genes: Y75_p0890

19. 3-deoxy-D-manno-octulosonic acid transferase, EC 2.4.99.12
   2,3,2'3'-Tetrakis(beta-hydroxymyristoyl)-D-glucosaminyl-1,6-beta-D-glucosamine 1,4'-bisphosphate + CMP-3-deoxy-D-manno-octulosonate => CMP + KDO-lipid IV(A) + H+  (cytosol)
   Genes: Y75_p3541

20. 3-deoxy-D-manno-octulosonic acid transferase, EC 2.4.99.13
   KDO-lipid IV(A) + CMP-3-deoxy-D-manno-octulosonate => H+ + KDO(2)-lipid IV(A) + CMP  (cytosol)
   Genes: Y75_p3541

21. Endotoxin Synthesis (lauroyl transferase), EC 2.3.1.241
   Dodecanoyl-ACP (n-C12:0ACP) + KDO(2)-lipid IV(A) => KDO(2)-lipid IV(A) with laurate + acyl carrier protein  (cytosol)
   Genes: Y75_p1024

22. UDP-N-acetylglucosamine acyltransferase, EC 2.3.1.129
   UDP-N-acetyl-D-glucosamine + (R)-3-Hydroxytetradecanoyl-[acyl-carrier protein] <=> UDP-3-O-(3-hydroxytetradecanoyl)-N-acetylglucosamine + acyl carrier protein  (cytosol)
   Genes: Y75_p1064 and Y75_p0177

23. UDP-3-O-acetylglucosamine deacetylase, EC 3.5.1.108
   UDP-3-O-(3-hydroxytetradecanoyl)-N-acetylglucosamine + H2O => Acetate + UDP-3-O-(3-hydroxytetradecanoyl)-D-glucosamine  (cytosol)
   Genes: Y75_p0095

24. UDP-3-O-(3-hydroxymyristoyl)glucosamine acyltransferase, EC 2.3.1.191
   (R)-3-Hydroxytetradecanoyl-[acyl-carrier protein] + UDP-3-O-(3-hydroxytetradecanoyl)-D-glucosamine => H+ + UDP-2,3-bis(3-hydroxytetradecanoyl)glucosamine + acyl carrier protein  (cytosol)
   Genes: Y75_p0175

25. Lipid A disaccaride synthase, EC 2.4.1.182
   2,3-Bis(3-hydroxytetradecanoyl)-beta-D-glucosaminyl 1-phosphate + UDP-2,3-bis(3-hydroxytetradecanoyl)glucosamine => H+ + Lipid A Disaccharide + UDP  (cytosol)
   Genes: Y75_p0178

26. Tetraacyldisaccharide 4'kinase, EC 2.7.1.130
   Lipid A Disaccharide + ATP => 2,3,2'3'-Tetrakis(beta-hydroxymyristoyl)-D-glucosaminyl-1,6-beta-D-glucosamine 1,4'-bisphosphate + ADP + H+  (cytosol)
   Genes: Y75_p0887

27. UDP-sugar hydrolase, EC 3.6.1.54
   H2O + UDP-2,3-bis(3-hydroxytetradecanoyl)glucosamine => 2 H+ + 2,3-Bis(3-hydroxytetradecanoyl)-beta-D-glucosaminyl 1-phosphate + UMP  (cytosol)
   Genes: Y75_p0510

28. Endotoxin Synthesis (myristoyl transferase), EC 2.3.1.243
   Myristoyl-ACP (n-C14:0ACP) + KDO(2)-lipid IV(A) with laurate => KDO(2)-lipid (A) + acyl carrier protein  (cytosol)
   Genes: Y75_p1831

29. Heptosyltransferase I (LPS core synthesis), EC 2.4
   KDO(2)-lipid (A) + ADP-L-glycero-D-manno-heptose => H+ + heptosyl-kdo2-lipidA + ADP  (cytosol)
   Genes: Y75_p3553

30. Heptosyltransferase II (LPS core synthesis), EC 2
   ADP-L-glycero-D-manno-heptose + heptosyl-kdo2-lipidA => H+ + ADP + heptosyl-heptosyl-kdo2-lipidA  (cytosol)
   Genes: Y75_p3554

31. LPS heptose kinase I (LPS core synthesis)
   heptosyl-heptosyl-kdo2-lipidA + ATP => H+ + ADP + phospho-heptosyl-heptosyl-kdo2-lipidA  (cytosol)
   Genes: Y75_p3544

32. Heptosyltransferase III (LPS core synthesis)
   ADP-L-glycero-D-manno-heptose + phospho-heptosyl-heptosyl-kdo2-lipidA => ADP + heptosyl-phospho-heptosyl-heptosyl-kdo2-lipidA + H+  (cytosol)
   Genes: Y75_p3542

33. LPS heptose kinase II (LPS core synthesis)
   ATP + heptosyl-phospho-heptosyl-heptosyl-kdo2-lipidA => H+ + ADP + phospho-heptosyl-phospho-heptosyl-heptosyl-kdo2-lipidA  (cytosol)
   Genes: Y75_p3549

34. 3-deoxy-D-manno-octulosonic acid transferase III (LPS core biosynthesis)
   CMP-3-deoxy-D-manno-octulosonate + phospho-heptosyl-phospho-heptosyl-heptosyl-kdo2-lipidA => CMP + H+ + kdo-phospho-heptosyl-phospho-heptosyl-heptosyl-kdo2-lipidA  (cytosol)
   Genes: Y75_p3550

35. Rhamnosyltransferase I (LPS core biosynthesis)
   dTDP-L-rhamnose + kdo-phospho-heptosyl-phospho-heptosyl-heptosyl-kdo2-lipidA => dTDP + inner core oligosaccharide lipid A (E coli) + H+  (cytosol)
   Genes: Y75_p3545

36. Glucosyltransferase I (LPS core synthesis)
   UDPglucose + inner core oligosaccharide lipid A (E coli) => H+ + glucosyl-inner core oligosaccharide lipid A + UDP  (cytosol)
   Genes: Y75_p3543

37. Galactosyltransferase I (LPS core synthesis)
   UDPglucose + glucosyl-inner core oligosaccharide lipid A => UDP + galactosyl-glucosyl-inner core oligosaccharide lipid A + H+  (cytosol)
   Genes: Y75_p3546

38. Glucosyltransferase II (LPS core synthesis)
   UDPglucose + galactosyl-glucosyl-inner core oligosaccharide lipid A => H+ + glucosyl-galactosyl-glucosyl-inner core oligosaccharide lipid A + UDP  (cytosol)
   Genes: Y75_p3547

39. Glucosyltransferase III (LPS core synthesis)
   UDPglucose + glucosyl-galactosyl-glucosyl-inner core oligosaccharide lipid A => glucosyl-glucosyl-galactosyl-glucosyl-inner core oligosaccharide lipid A + H+ + UDP  (cytosol)
   Genes: Y75_p3548

40. Heptosyltransferase IV (LPS core synthesis), EC 2.4.1.56
   glucosyl-glucosyl-galactosyl-glucosyl-inner core oligosaccharide lipid A + ADP-L-glycero-D-manno-heptose => H+ + ADP + core oligosaccharide lipid A  (cytosol)
   Genes: Y75_p3551

41. Core oligosaccharide lipid A transport via ABC system (periplasm)
   core oligosaccharide lipid A [cytosol] + H2O [cytosol] + ATP [cytosol] => H+ [cytosol] + ADP [cytosol] + core oligosaccharide lipid A [periplasm] + Phosphate [cytosol]
   Genes: Y75_p0886

42. Core oligosaccharide lipid A transport via ABC system (periplasm to extracellular)
   core oligosaccharide lipid A [periplasm] + H2O [cytosol] + ATP [cytosol] => core oligosaccharide lipid A [extracellular] + H+ [cytosol] + ADP [cytosol] + Phosphate [cytosol]
   Genes: Y75_p3120 and Y75_p3121 and Y75_p3119 and Y75_p4144 and Y75_p4145

43. Core oligosaccharide lipid A:hexadecanoate transferase (n-C16:0) (extracellular membrane)
   core oligosaccharide lipid A + Hexadecanoate (n-C16:0) + H+ => hepta-acylated core oligosaccharide lipid A (E. coli) + H2O  (extracellular)
   Genes: Y75_p0612

44. O16 anitgen (x4) ligase (periplasm)
   core oligosaccharide lipid A + (O16 antigen)x4 undecaprenyl diphosphate => Undecaprenyl diphosphate + (O16 antigen)x4 core oligosaccharide lipid A + H+  (periplasm)
   Genes: Y75_p3552

45. O16 antigen (x4) core oligosaccharide lipid A transport via ABC system (periplasm to extracellular)
   H2O [cytosol] + (O16 antigen)x4 core oligosaccharide lipid A [periplasm] + ATP [cytosol] => H+ [cytosol] + (O16 antigen)x4 core oligosaccharide lipid A [extracellular] + ADP [cytosol] + Phosphate [cytosol]
   Genes: Y75_p3120 and Y75_p3121 and Y75_p3119 and Y75_p4144 and Y75_p4145

46. Lipid A transport via ABC system (periplasm)
   H2O [cytosol] + KDO(2)-lipid (A) [cytosol] + ATP [cytosol] => Phosphate [cytosol] + H+ [cytosol] + ADP [cytosol] + KDO(2)-lipid (A) [periplasm]
   Genes: Y75_p0886

47. Lipid A transport via ABC system (periplasm to extracellular)
   KDO(2)-lipid (A) [periplasm] + H2O [cytosol] + ATP [cytosol] => H+ [cytosol] + KDO(2)-lipid (A) [extracellular] + ADP [cytosol] + Phosphate [cytosol]
   Genes: Y75_p3120 and Y75_p3121 and Y75_p3119 and Y75_p4144 and Y75_p4145

48. Lipid A:hexadecanoate transferase (n-C16:0) (extracellular membrane)
   KDO(2)-lipid (A) + H+ + Hexadecanoate (n-C16:0) => hepta-acylated KDO(2)-lipid (A) + H2O  (extracellular)
   Genes: Y75_p0612

49. Phosphoethanolamine transferase (c-C16:1)
   phosphatidylethanolamine (dihexadec-9enoyl, n-C16:1) + KDO(2)-lipid (A) => 1,2-Diacyl-sn-glycerol (dihexadec-9-enoyl, n-C16:1) + phosphoethanolamine KDO(2)-lipid (A)  (periplasm)
   Genes: Y75_p3631

50. Phosphoethanolamine lipid A transport via ABC system (periplasm to extracellular)
   H2O [cytosol] + ATP [cytosol] + phosphoethanolamine KDO(2)-lipid (A) [periplasm] => phosphoethanolamine KDO(2)-lipid (A) [extracellular] + Phosphate [cytosol] + H+ [cytosol] + ADP [cytosol]
   Genes: Y75_p3120 and Y75_p3121 and Y75_p3119 and Y75_p4144 and Y75_p4145

51. Phosphoethanolamine transferase (c-C16:1)
   KDO(2)-lipid (A) + phosphatidylethanolamine (dioctadec-11-enoyl, n-C18:1) => 1,2-Diacyl-sn-glycerol (dioctadec-11-enoyl, n-C18:1) + phosphoethanolamine KDO(2)-lipid (A)  (periplasm)
   Genes: Y75_p3631

52. Endotoxin Synthesis (palmitoleoyl ACP)
   cis-hexadec-9-enoyl-[acyl-carrier protein] (n-C16:1) + KDO(2)-lipid IV(A) => acyl carrier protein + KDO(2)-lipid IV(A) with palmitoleoyl  (cytosol)
   Genes: Y75_p2345

53. Endotoxin Synthesis (myristoyl transferase)
   Myristoyl-ACP (n-C14:0ACP) + KDO(2)-lipid IV(A) with palmitoleoyl => cold adapted KDO(2)-lipid (A) + acyl carrier protein  (cytosol)
   Genes: Y75_p1831

54. Lipid (cold) A transport via ABC system (periplasm)
   cold adapted KDO(2)-lipid (A) [cytosol] + H2O [cytosol] + ATP [cytosol] => H+ [cytosol] + ADP [cytosol] + Phosphate [cytosol] + cold adapted KDO(2)-lipid (A) [periplasm]
   Genes: Y75_p0886

55. Cold lipid A transport via ABC system (periplasm to extracellular)
   H2O [cytosol] + cold adapted KDO(2)-lipid (A) [periplasm] + ATP [cytosol] => cold adapted KDO(2)-lipid (A) [extracellular] + H+ [cytosol] + ADP [cytosol] + Phosphate [cytosol]
   Genes: Y75_p3120 and Y75_p3121 and Y75_p3119 and Y75_p4144 and Y75_p4145

56. Rhamanosyl-N-acetylglucosamyl-undecaprenyl diphosphate O-acetyltransferase (LPS O16 antigen biosynthesis)
   Acetyl-CoA + rhamanosyl-N-acetylglucosamyl-undecaprenyl diphosphate => O-acetyl-rhamanosyl-N-acetylglucosamyl-undecaprenyl diphosphate + Coenzyme A  (cytosol)
   Genes: wbbJ

57. Glucosyltransferase I (LPS O16 antigen biosynthesis)
   UDPglucose + O-acetyl-rhamanosyl-N-acetylglucosamyl-undecaprenyl diphosphate => H+ + glucosyl-O-acetyl-rhamanosyl-N-acetylglucosamyl-undecaprenyl diphosphate + UDP  (cytosol)
   Genes: Y75_p1995

58. Galactofuranosyltransferase (LPS O16 antigen biosynthesis)
   UDP-D-galacto-1,4-furanose + glucosyl-O-acetyl-rhamanosyl-N-acetylglucosamyl-undecaprenyl diphosphate => H+ + galactofuranosyl-glucosyl-O-acetyl-rhamanosyl-N-acetylglucosamyl-undecaprenyl diphosphate + UDP  (cytosol)
   Genes: Y75_p1997

59. Glucosyltransferase II (LPS O16 antigen biosynthesis)
   UDPglucose + galactofuranosyl-glucosyl-O-acetyl-rhamanosyl-N-acetylglucosamyl-undecaprenyl diphosphate => H+ + UDP + O16 antigen undecaprenyl diphosphate  (cytosol)

60. O16 antigen (flippase, cytoplasm to periplasm)
   O16 antigen undecaprenyl diphosphate [cytosol] => O16 antigen undecaprenyl diphosphate [periplasm]
   Genes: Y75_p2000

61. O16 antigen polymerase (periplasm)
   2 O16 antigen undecaprenyl diphosphate => H+ + Undecaprenyl diphosphate + (O16 antigen)x2 undecaprenyl diphosphate  (periplasm)
   Genes: Y75_p1998 and Y75_p1990

62. O16 antigen polymerase (periplasm)
   (O16 antigen)x2 undecaprenyl diphosphate + O16 antigen undecaprenyl diphosphate => Undecaprenyl diphosphate + (O16 antigen)x3 undecaprenyl diphosphate + H+  (periplasm)
   Genes: Y75_p1998 and Y75_p1990

63. O16 antigen polymerase (periplasm)
   O16 antigen undecaprenyl diphosphate + (O16 antigen)x3 undecaprenyl diphosphate => Undecaprenyl diphosphate + (O16 antigen)x4 undecaprenyl diphosphate + H+  (periplasm)
   Genes: Y75_p1998 and Y75_p1990

64. Sedoheptulose 7-phosphate isomerase, EC 5.3.1.28
   Sedoheptulose 7-phosphate => D-Glycero-D-manno-heptose 7-phosphate  (cytosol)
   Genes: Y75_p0213

65. D-glycero-D-manno-heptose 7-phosphate kinase
   D-Glycero-D-manno-heptose 7-phosphate + ATP => H+ + ADP + D-Glycero-D-manno-heptose 1,7-bisphosphate  (cytosol)
   Genes: Y75_p2978

66. D-glycero-D-manno-heptose 1,7-bisphosphate phosphatase
   H2O + D-Glycero-D-manno-heptose 1,7-bisphosphate => D-Glycero-D-manno-heptose 1-phosphate + Phosphate  (cytosol)
   Genes: Y75_p0197

67. D-glycero-D-manno-hepose 1-phosphate adenyltransferase, EC 2.7.7.70
   H+ + D-Glycero-D-manno-heptose 1-phosphate + ATP => Diphosphate + ADP-D-glycero-D-manno-heptose  (cytosol)
   Genes: Y75_p2978

68. ADP-D-glycero-D-manno-heptose epimerase, EC 5.1.3.20
   ADP-D-glycero-D-manno-heptose => ADP-L-glycero-D-manno-heptose  (cytosol)
   Genes: Y75_p3555

69. UDP-glucuronate C-4'' decarboxylase, EC 1.1.1.305
   Nicotinamide adenine dinucleotide + UDP-D-glucuronate => CO2 + UDP-4-keto-pyranose + Nicotinamide adenine dinucleotide - reduced  (cytosol)
   Genes: Y75_p2218

70. UDP-4''-ketopentose:UDP-4-amino-4-deoxy-L-arabinose aminotransferase, EC 2.6.1.87
   UDP-4-keto-pyranose + L-Glutamate <=> uridine 5''-diphospho-{beta}-4-deoxy-4-amino-L-arabinose + 2-Oxoglutarate  (cytosol)
   Genes: Y75_p2216

71. UDP-L-Ara4N formyltransferase, EC 2.1.2.13
   10-Formyltetrahydrofolate + uridine 5''-diphospho-{beta}-4-deoxy-4-amino-L-arabinose => H+ + uridine 5''-diphospho-{beta}-4-deoxy-4-formamido-L-arabinose + 5,6,7,8-Tetrahydrofolate  (cytosol)
   Genes: Y75_p2218

Subsystem: Lipopolysaccharide Biosynthesis / Recycling